AGORA2 Escherichia coli FDA507: Urea cycle
Organism: Escherichia coli FDA507
9 reactions and 19 genes.

- Acetyl-CoA + L-glutamate → N-acetyl-L-glutamate(2-) + CoA + H+ in the cytosol. N-acetylglutamate synthase (EC 2.3.1.1), encoded by 1005472.3.3697_1.peg.
- N(2)-acetyl-L-ornithine + H2O ⇌ Acetate + Ornithine in the cytosol. Acetylornithine deacetylase, reversible (EC 3.5.1.14, 3.5.1.16), encoded by 1005472.3.1947.peg or 1005472.3.2443_10.peg or 1005472.3.3529.peg or 1005472.3.4257.peg.
- L-arginine + Glycine ⇌ guanidinoacetic acid + Ornithine in the cytosol. Glycine Amidinotransferase, Cytosolic (EC 2.1.4.1), encoded by BD37_RS09615 or BD37_RS02210 or BD37_RS00035 or BD37_RS20475.
- Carbamoyl phosphate + Ornithine ⇌ L-citrulline + H+ + phosphate in the cytosol. ornithine carbamoyltransferase (EC 2.1.3.3), encoded by 1005472.3.5294_21.peg.
- H+ + Ornithine → CO2 + Putrescine in the cytosol. Ornithine Decarboxylase (EC 4.1.1.17), encoded by (WP_001459256.1 or WP_000839815.1 or BD37_RS07215 or BD37_RS21375) or (BD37_RS07890 or WP_001120698.1).
- S-Adenosylmethioninamine + Putrescine → 5-Methylthioadenosine + H+ + Spermidine in the cytosol. Spermidine Synthase (EC 2.5.1.16), encoded by BD37_RS24230.
- 2-acetamido-5-oxopentanoate + NADP+ + phosphate ⇌ N-acetyl-L-gamma-glutamyl phosphate(3-) + H+ + NADPH in the cytosol. N-acetyl-g-glutamyl-phosphate reductase (EC 1.2.1.38), encoded by 1005472.3.4985.peg.
- L-Glutamate 5-semialdehyde → 1-Pyrroline-5-carboxylate + H2O + H+ in the cytosol. L-Glutamate 5-Semialdehyde Dehydratase (Spontaneous), no gene assigned.
- L-glutamine + Pyruvate → 2-oxoglutaramate + L-alanine in the cytosol. L-Glutamine:Pyruvate Aminotransferase (EC 2.6.1.15), encoded by WP_000069223.1.

Genes: 1005472.3.3697_1.peg, 1005472.3.1947.peg, 1005472.3.2443_10.peg, 1005472.3.3529.peg, 1005472.3.4257.peg, 1005472.3.4985.peg, BD37_RS09615, BD37_RS02210, BD37_RS00035, BD37_RS20475, 1005472.3.5294_21.peg, WP_001459256.1, WP_000839815.1, BD37_RS07215, BD37_RS21375, BD37_RS07890, WP_001120698.1, BD37_RS24230, WP_000069223.1